One subsystem of Escherichia_coli_K12_SEED_model (yw595/SEED), a genome-scale metabolic model of Escherichia coli K-12: 18 reactions and 18 genes.
The model file names no subsystems; reactions are grouped by the subsystem or pathway that their identifiers have in BiGG, VMH, KEGG or MetaCyc, so a group may be only a fragment of its pathway.

1. D-gluconate:NADP+ oxidoreductase, EC 1.1.1.215
   NADP + GLCN ⇌ NADPH + H+ + 2-Dehydro-D-gluconate  (cytosol)
   Genes: ghrB

2. ATP:2-dehydro-3-deoxy-D-gluconate 6-phosphotransferase, EC 2.7.1.178, 2.7.1.45
   ATP + 2-keto-3-deoxygluconate ⇌ ADP + 2-Keto-3-deoxy-6-phosphogluconate  (cytosol)
   Genes: kdgK

3. 2-dehydro-3-deoxy-D-gluconate-6-phosphate, EC 4.1.2.-, 4.1.2.14
   2-Keto-3-deoxy-6-phosphogluconate ⇌ Pyruvate + Glyceraldehyde3-phosphate  (cytosol)
   Genes: eda

4. 2-Deoxy-D-ribose-5-phosphate acetaldehyde-lyase, EC 4.1.2.4
   deoxyribose-5-phosphate ⇌ Acetaldehyde + Glyceraldehyde3-phosphate  (cytosol)
   Genes: deoC

5. Sedoheptulose-7-phosphate:D-glyceraldehyde-3-phosphate, EC 2.2.1.2
   Glyceraldehyde3-phosphate + Sedoheptulose7-phosphate ⇌ D-fructose-6-phosphate + D-Erythrose4-phosphate  (cytosol)
   Genes: b2464orb0008

6. Sedoheptulose-7-phosphate:D-glyceraldehyde-3-phosphate, EC 2.2.1.1
   Glyceraldehyde3-phosphate + Sedoheptulose7-phosphate ⇌ ribose-5-phosphate + D-Xylulose5-phosphate  (cytosol)
   Genes: b2935orb2465

7. D-Ribose 1,5-phosphomutase, EC 5.4.2.7
   Ribose 1-phosphate ⇌ ribose-5-phosphate  (cytosol)
   Genes: b4383orb3380

8. ATP:D-ribose-5-phosphate pyrophosphotransferase, EC 2.7.6.1
   ATP + ribose-5-phosphate ⇌ AMP + PRPP  (cytosol)
   Genes: prs

9. ATP:ribose-1,5-bisphosphate phosphotransferase, EC 2.7.4.23
   ATP + Ribose 1,5-bisphosphate ⇌ ADP + PRPP  (cytosol)
   Genes: phnN

10. ATP:D-ribose 5-phosphotransferase, EC 2.7.1.15
   ATP + D-Ribose ⇌ ADP + ribose-5-phosphate  (cytosol)
   Genes: rbsK

11. D-Ribose-5-phosphate ketol-isomerase, EC 5.3.1.6
   ribose-5-phosphate ⇌ D-Ribulose5-phosphate  (cytosol)
   Genes: b2914orb4090

12. D-Ribulose-5-phosphate 3-epimerase, EC 5.1.3.1
   D-Ribulose5-phosphate ⇌ D-Xylulose5-phosphate  (cytosol)
   Genes: b4301orb3386

13. glycerate kinase, EC 2.7.1.31
   ATP + Glycerate ⇌ ADP + 2-Phospho-D-glycerate  (cytosol)
   Genes: garK

14. ATP:D-Gluconate 6-phosphotransferase, EC 2.7.1.12
   ATP + GLCN ⇌ ADP + 6-Phospho-D-gluconate  (cytosol)
   Genes: b4268orb3437

15. 6-Phospho-D-gluconate hydro-lyase, EC 4.2.1.12
   6-Phospho-D-gluconate → H2O + 2-Keto-3-deoxy-6-phosphogluconate  (cytosol)
   Genes: edd

16. 6-Phospho-D-gluconate:NADP+ 2-oxidoreductase (decarboxylating), EC 1.1.1.351, 1.1.1.44
   NADP + 6-Phospho-D-gluconate → NADPH + CO2 + D-Ribulose5-phosphate  (cytosol)
   Genes: gnd

17. 6-Phospho-D-glucono-1,5-lactone lactonohydrolase, EC 3.1.1.31
   H2O + 6-phospho-D-glucono-1-5-lactone ⇌ H+ + 6-Phospho-D-gluconate  (cytosol)
   Genes: pgl

18. 2-Deoxy-D-ribose 1-phosphate 1,5-phosphomutase, EC 5.4.2.7
   deoxyribose-1-phosphate ⇌ deoxyribose-5-phosphate  (cytosol)
   Genes: deoB

Genes: ghrB, kdgK, deoC, eda, edd, garK, gnd, b4268orb3437, pgl, b4383orb3380, deoB, prs, phnN, rbsK, b4301orb3386, b2914orb4090, b2464orb0008, b2935orb2465

Subsystem: Pentose phosphate pathway